AGORA2 Acinetobacter baumannii OIFC189: Peptide metabolism
Organism: Acinetobacter baumannii OIFC189
18 reactions and 6 genes.

reaction | equation | compartment | EC | gene rule | PMID
ALAASP1c: Hydrolysis of L-alanyl-L-aspartate | L-alanyl-L-aspartate + Water <=> L-alanine + L-aspartate | cytosol | 3.4.11.23 | (ACIN5189_RS14140 or ACIN5189_RS10100) or ACIN5189_RS19285 or (ACIN5189_RS15305 or ACIN5189_RS13970) or ACIN5189_RS14405 | -
ALAGLN1c: Hydrolysis of L-alanyl-L-glutamine | L-alanyl-L-glutamine + Water <=> L-alanine + L-glutamine | cytosol | 3.4.11.23 | (ACIN5189_RS10100 or ACIN5189_RS14140) or ACIN5189_RS19285 or (ACIN5189_RS13970 or ACIN5189_RS15305) or ACIN5189_RS14405 | -
ALAGLU1c: Hydrolysis of L-alanyl-L-glutamate | L-alanyl-L-glutamate + Water <=> L-alanine + L-glutamate | cytosol | 3.4.11.23 | (ACIN5189_RS14140 or ACIN5189_RS10100) or ACIN5189_RS19285 or (ACIN5189_RS13970 or ACIN5189_RS15305) or ACIN5189_RS14405 | -
ALAGLY1c: Hydrolysis of L-alanylglycine | L-alanylglycine + Water <=> L-alanine + Glycine | cytosol | 3.4.11.23 | (ACIN5189_RS14140 or ACIN5189_RS10100) or ACIN5189_RS19285 or (ACIN5189_RS13970 or ACIN5189_RS15305) or ACIN5189_RS14405 | -
ALAHIS1c: Hydrolysis of L-alanyl-L-histidine | L-alanyl-L-histidine + Water <=> L-alanine + L-histidine | cytosol | 3.4.11.23 | (ACIN5189_RS10100 or ACIN5189_RS14140) or ACIN5189_RS19285 or (ACIN5189_RS13970 or ACIN5189_RS15305) or ACIN5189_RS14405 | -
ALALEU1c: Hydrolysis of L-alanyl-L-leucine | L-alanyl-L-leucine + Water <=> L-alanine + L-leucine | cytosol | 3.4.11.23 | (ACIN5189_RS14140 or ACIN5189_RS10100) or ACIN5189_RS19285 or (ACIN5189_RS15305 or ACIN5189_RS13970) or ACIN5189_RS14405 | -
ALATHR1c: Hydrolysis of L-alanyl-L-threonine | L-alanyl-L-threonine + Water <=> L-alanine + L-threonine | cytosol | 3.4.11.23 | (ACIN5189_RS14140 or ACIN5189_RS10100) or ACIN5189_RS19285 or (ACIN5189_RS13970 or ACIN5189_RS15305) or ACIN5189_RS14405 | -
METALA1c: Hydrolysis of L-methionyl-L-alanine | Water + L-methionyl-L-alanine <=> L-alanine + L-methionine | cytosol | 3.4.11.23 | (ACIN5189_RS10100 or ACIN5189_RS14140) or ACIN5189_RS19285 or (ACIN5189_RS15305 or ACIN5189_RS13970) or ACIN5189_RS14405 | -
GLYMET1c: Hydrolysis of Glycyl-L-methionine | Glycyl-L-methionine + Water <=> Glycine + L-methionine | cytosol | 3.4.11.23 | (ACIN5189_RS10100 or ACIN5189_RS14140) or ACIN5189_RS19285 or (ACIN5189_RS15305 or ACIN5189_RS13970) or ACIN5189_RS14405 | -
GLYASN1c: Hydrolysis of Glycyl-L-asparagine | Glycyl-L-asparagine + Water <=> L-asparagine + Glycine | cytosol | 3.4.11.23 | (ACIN5189_RS14140 or ACIN5189_RS10100) or ACIN5189_RS19285 or (ACIN5189_RS13970 or ACIN5189_RS15305) or ACIN5189_RS14405 | -
GLYASP1c: Hydrolysis of Glycyl-L-aspartate | Glycyl-L-aspartate + Water <=> L-aspartate + Glycine | cytosol | 3.4.11.23 | (ACIN5189_RS14140 or ACIN5189_RS10100) or ACIN5189_RS19285 or (ACIN5189_RS13970 or ACIN5189_RS15305) or ACIN5189_RS14405 | -
GLYGLN1c: Hydrolysis of Glycyl-L-glutamine | Glycyl-L-glutamine + Water <=> L-glutamine + Glycine | cytosol | 3.4.11.23 | (ACIN5189_RS14140 or ACIN5189_RS10100) or ACIN5189_RS19285 or (ACIN5189_RS15305 or ACIN5189_RS13970) or ACIN5189_RS14405 | -
GLYGLU1c: Hydrolysis of Glycyl-L-glutamate | Glycyl-L-glutamate + Water <=> L-glutamate + Glycine | cytosol | 3.4.11.23 | (ACIN5189_RS10100 or ACIN5189_RS14140) or ACIN5189_RS19285 or (ACIN5189_RS15305 or ACIN5189_RS13970) or ACIN5189_RS14405 | -
GLYLEUHYDROc: Hydrolysis of Glycylleucine | Glycylleucine + Water <=> Glycine + L-leucine | cytosol | 3.4.11.2 | (ACIN5189_RS10100 or ACIN5189_RS14140) or ACIN5189_RS19285 or (ACIN5189_RS15305 or ACIN5189_RS13970) or ACIN5189_RS14405 | -
GLYPHEHYc: Hydrolysis of Glycylphenylalanine | Glycylphenylalanine + Water <=> Glycine + L-phenylalanine | cytosol | 3.4.11.2 | (ACIN5189_RS10100 or ACIN5189_RS14140) or ACIN5189_RS19285 or (ACIN5189_RS15305 or ACIN5189_RS13970) or ACIN5189_RS14405 | -
GLYPROPRO1c: Hydrolysis of Prolylglycine | Glycylproline + Water <=> Glycine + L-proline | cytosol | 3.4.13.18 | (ACIN5189_RS10100 or ACIN5189_RS14140) or ACIN5189_RS19285 or (ACIN5189_RS15305 or ACIN5189_RS13970) or ACIN5189_RS14405 | -
GLYTYR1c: Hydrolysis of Glycyl-L-tyrosine | Glycyl-L-tyrosine + Water <=> Glycine + L-tyrosine | cytosol | 3.4.11.23 | (ACIN5189_RS10100 or ACIN5189_RS14140) or ACIN5189_RS19285 or (ACIN5189_RS13970 or ACIN5189_RS15305) or ACIN5189_RS14405 | -
AMPTASEGC: Gly-Cys aminopeptidase | Gly-Cys + Water => L-cysteine + Glycine | cytosol | - | (ACIN5189_RS14140 or ACIN5189_RS10100) or ACIN5189_RS19285 or (ACIN5189_RS13970 or ACIN5189_RS15305) or ACIN5189_RS14405 | -

Genes: ACIN5189_RS14140, ACIN5189_RS10100, ACIN5189_RS19285, ACIN5189_RS15305, ACIN5189_RS13970, ACIN5189_RS14405